# Fatty acid metabolism - Micromonospora aurantiaca
KEGG pathway mau01212
Organism: Micromonospora aurantiaca (Prokaryotes > Bacteria > Actinomycetota > Micromonospora)
Genes are placed on KEGG's reference pathway by orthology. The organism may not use every step.
Class: Pathway map

## beta-Oxidation (module M00087, complete in this genome)
Step 1: Palmitoyl-CoA => trans-Hexadec-2-enoyl-CoA. Palmitoyl-CoA + FAD <=> trans-Hexadec-2-enoyl-CoA + FADH2 (R01279, EC 1.3.3.6, 1.3.8.7, 1.3.8.8). Catalysed by acyl-CoA oxidase: Micau_3812; acyl-CoA dehydrogenase: Micau_0196, Micau_1667, Micau_2277, Micau_2614, Micau_2615, Micau_3855, Micau_5910; long-chain-acyl-CoA dehydrogenase: Micau_1530, Micau_2150.
Step 2: trans-Hexadec-2-enoyl-CoA <=> (S)-3-Hydroxyhexadecanoyl-CoA. (S)-3-Hydroxyhexadecanoyl-CoA <=> trans-Hexadec-2-enoyl-CoA + H2O (R04738, EC 4.2.1.17). Catalysed by enoyl-CoA hydratase: Micau_1246, Micau_3782; 3-hydroxyacyl-CoA dehydrogenase / enoyl-CoA hydratase / 3-hydroxybutyryl-CoA epimerase: Micau_2142.
Step 3: (S)-3-Hydroxyhexadecanoyl-CoA <=> 3-Oxopalmitoyl-CoA. (S)-3-Hydroxyhexadecanoyl-CoA + NAD+ <=> 3-Oxopalmitoyl-CoA + NADH + H+ (R04737, EC 1.1.1.35). Catalysed by 3-hydroxyacyl-CoA dehydrogenase / enoyl-CoA hydratase / 3-hydroxybutyryl-CoA epimerase: Micau_2142.
Step 4: 3-Oxopalmitoyl-CoA <=> Tetradecanoyl-CoA + Acetyl-CoA. Tetradecanoyl-CoA + Acetyl-CoA <=> CoA + 3-Oxopalmitoyl-CoA (R03991, EC 2.3.1.16). Catalysed by acetyl-CoA acyltransferase: Micau_1622, Micau_6167.
Step 5: Tetradecanoyl-CoA => trans-Tetradec-2-enoyl-CoA. Tetradecanoyl-CoA + FAD <=> trans-Tetradec-2-enoyl-CoA + FADH2 (R03990, EC 1.3.3.6, 1.3.8.7, 1.3.8.8). Catalysed by acyl-CoA oxidase: Micau_3812; acyl-CoA dehydrogenase: Micau_0196, Micau_1667, Micau_2277, Micau_2614, Micau_2615, Micau_3855, Micau_5910; long-chain-acyl-CoA dehydrogenase: Micau_1530, Micau_2150.
Step 6: trans-Tetradec-2-enoyl-CoA <=> (S)-3-Hydroxytetradecanoyl-CoA. (S)-3-Hydroxytetradecanoyl-CoA <=> trans-Tetradec-2-enoyl-CoA + H2O (R04740, EC 4.2.1.17). Catalysed by enoyl-CoA hydratase: Micau_1246, Micau_3782; 3-hydroxyacyl-CoA dehydrogenase / enoyl-CoA hydratase / 3-hydroxybutyryl-CoA epimerase: Micau_2142.
Step 7: (S)-3-Hydroxytetradecanoyl-CoA <=> 3-Oxotetradecanoyl-CoA. (S)-3-Hydroxytetradecanoyl-CoA + NAD+ <=> 3-Oxotetradecanoyl-CoA + NADH (R04739, EC 1.1.1.35). Catalysed by 3-hydroxyacyl-CoA dehydrogenase / enoyl-CoA hydratase / 3-hydroxybutyryl-CoA epimerase: Micau_2142.
Step 8: 3-Oxotetradecanoyl-CoA <=> Lauroyl-CoA + Acetyl-CoA. Lauroyl-CoA + Acetyl-CoA <=> CoA + 3-Oxotetradecanoyl-CoA (R03858, EC 2.3.1.16). Catalysed by acetyl-CoA acyltransferase: Micau_1622, Micau_6167.
Step 9: Lauroyl-CoA => 2-trans-Dodecenoyl-CoA. Lauroyl-CoA + FAD <=> 2-trans-Dodecenoyl-CoA + FADH2 (R03857, EC 1.3.3.6, 1.3.8.7, 1.3.8.8). Catalysed by acyl-CoA oxidase: Micau_3812; acyl-CoA dehydrogenase: Micau_0196, Micau_1667, Micau_2277, Micau_2614, Micau_2615, Micau_3855, Micau_5910; long-chain-acyl-CoA dehydrogenase: Micau_1530, Micau_2150.
Step 10: 2-trans-Dodecenoyl-CoA <=> (S)-3-Hydroxydodecanoyl-CoA. (S)-3-Hydroxydodecanoyl-CoA <=> 2-trans-Dodecenoyl-CoA + H2O (R04170, EC 4.2.1.17). Catalysed by enoyl-CoA hydratase: Micau_1246, Micau_3782; 3-hydroxyacyl-CoA dehydrogenase / enoyl-CoA hydratase / 3-hydroxybutyryl-CoA epimerase: Micau_2142.
Step 11: (S)-3-Hydroxydodecanoyl-CoA <=> 3-Oxododecanoyl-CoA. (S)-3-Hydroxydodecanoyl-CoA + NAD+ <=> 3-Oxododecanoyl-CoA + NADH + H+ (R04741, EC 1.1.1.35). Catalysed by 3-hydroxyacyl-CoA dehydrogenase / enoyl-CoA hydratase / 3-hydroxybutyryl-CoA epimerase: Micau_2142.
Step 12: 3-Oxododecanoyl-CoA <=> Decanoyl-CoA + Acetyl-CoA. Decanoyl-CoA + Acetyl-CoA <=> CoA + 3-Oxododecanoyl-CoA (R04742, EC 2.3.1.16). Catalysed by acetyl-CoA acyltransferase: Micau_1622, Micau_6167.
Step 13: Decanoyl-CoA => trans-Dec-2-enoyl-CoA. Decanoyl-CoA + FAD <=> trans-Dec-2-enoyl-CoA + FADH2 (R04754, EC 1.3.3.6, 1.3.8.7, 1.3.8.8). Catalysed by acyl-CoA oxidase: Micau_3812; acyl-CoA dehydrogenase: Micau_0196, Micau_1667, Micau_2277, Micau_2614, Micau_2615, Micau_3855, Micau_5910; long-chain-acyl-CoA dehydrogenase: Micau_1530, Micau_2150.
Step 14: trans-Dec-2-enoyl-CoA <=> (S)-Hydroxydecanoyl-CoA. (S)-Hydroxydecanoyl-CoA <=> trans-Dec-2-enoyl-CoA + H2O (R04744, EC 4.2.1.17). Catalysed by enoyl-CoA hydratase: Micau_1246, Micau_3782; 3-hydroxyacyl-CoA dehydrogenase / enoyl-CoA hydratase / 3-hydroxybutyryl-CoA epimerase: Micau_2142.
Step 15: (S)-Hydroxydecanoyl-CoA <=> 3-Oxodecanoyl-CoA. Reaction R04743. No gene is listed for this step.
Step 16: 3-Oxodecanoyl-CoA <=> Octanoyl-CoA + Acetyl-CoA. Octanoyl-CoA + Acetyl-CoA <=> CoA + 3-Oxodecanoyl-CoA (R03778, EC 2.3.1.16). Catalysed by acetyl-CoA acyltransferase: Micau_1622, Micau_6167.
Step 17: Octanoyl-CoA => trans-Oct-2-enoyl-CoA. Octanoyl-CoA + FAD <=> trans-Oct-2-enoyl-CoA + FADH2 (R03777, EC 1.3.3.6, 1.3.8.7, 1.3.8.8). Catalysed by acyl-CoA oxidase: Micau_3812; acyl-CoA dehydrogenase: Micau_0196, Micau_1667, Micau_2277, Micau_2614, Micau_2615, Micau_3855, Micau_5910; long-chain-acyl-CoA dehydrogenase: Micau_1530, Micau_2150.
Step 18: trans-Oct-2-enoyl-CoA <=> (S)-3-Hydroxyoctanoyl-CoA. (S)-3-Hydroxyoctanoyl-CoA <=> trans-Oct-2-enoyl-CoA + H2O (R04746, EC 4.2.1.17). Catalysed by enoyl-CoA hydratase: Micau_1246, Micau_3782; 3-hydroxyacyl-CoA dehydrogenase / enoyl-CoA hydratase / 3-hydroxybutyryl-CoA epimerase: Micau_2142.
Step 19: (S)-3-Hydroxyoctanoyl-CoA <=> 3-Oxooctanoyl-CoA. (S)-3-Hydroxyoctanoyl-CoA + NAD+ <=> 3-Oxooctanoyl-CoA + NADH + H+ (R04745, EC 1.1.1.35). Catalysed by 3-hydroxyacyl-CoA dehydrogenase / enoyl-CoA hydratase / 3-hydroxybutyryl-CoA epimerase: Micau_2142.
Step 20: 3-Oxooctanoyl-CoA <=> Hexanoyl-CoA + Acetyl-CoA. Hexanoyl-CoA + Acetyl-CoA <=> CoA + 3-Oxooctanoyl-CoA (R04747, EC 2.3.1.16). Catalysed by acetyl-CoA acyltransferase: Micau_1622, Micau_6167.
Step 21: Hexanoyl-CoA => trans-Hex-2-enoyl-CoA. Hexanoyl-CoA + FAD <=> trans-Hex-2-enoyl-CoA + FADH2 (R04751, EC 1.3.3.6, 1.3.8.7, 1.3.8.8). Catalysed by acyl-CoA oxidase: Micau_3812; acyl-CoA dehydrogenase: Micau_0196, Micau_1667, Micau_2277, Micau_2614, Micau_2615, Micau_3855, Micau_5910; long-chain-acyl-CoA dehydrogenase: Micau_1530, Micau_2150.
Step 22: trans-Hex-2-enoyl-CoA <=> (S)-Hydroxyhexanoyl-CoA. (S)-Hydroxyhexanoyl-CoA <=> trans-Hex-2-enoyl-CoA + H2O (R04749, EC 4.2.1.17). Catalysed by enoyl-CoA hydratase: Micau_1246, Micau_3782; 3-hydroxyacyl-CoA dehydrogenase / enoyl-CoA hydratase / 3-hydroxybutyryl-CoA epimerase: Micau_2142.
Step 23: (S)-Hydroxyhexanoyl-CoA <=> 3-Oxohexanoyl-CoA. (S)-Hydroxyhexanoyl-CoA + NAD+ <=> 3-Oxohexanoyl-CoA + NADH + H+ (R04748, EC 1.1.1.35). Catalysed by 3-hydroxyacyl-CoA dehydrogenase / enoyl-CoA hydratase / 3-hydroxybutyryl-CoA epimerase: Micau_2142.
Step 24: 3-Oxohexanoyl-CoA <=> Butanoyl-CoA + Acetyl-CoA. Acetyl-CoA + Butanoyl-CoA <=> CoA + 3-Oxohexanoyl-CoA (R01177, EC 2.3.1.16, 2.3.1.9). Catalysed by acetyl-CoA C-acetyltransferase: Micau_0206, Micau_0914, Micau_2141, Micau_3776, Micau_5099; acetyl-CoA acyltransferase: Micau_1622, Micau_6167.
Step 25: Butanoyl-CoA <=> Crotonoyl-CoA. Butanoyl-CoA + FAD <=> FADH2 + Crotonoyl-CoA (R01175, EC 1.3.3.6, 1.3.8.7). Catalysed by acyl-CoA oxidase: Micau_3812; acyl-CoA dehydrogenase: Micau_0196, Micau_1667, Micau_2277, Micau_2614, Micau_2615, Micau_3855, Micau_5910.
Step 26: Crotonoyl-CoA <=> (S)-3-Hydroxybutanoyl-CoA. (S)-3-Hydroxybutanoyl-CoA <=> Crotonoyl-CoA + H2O (R03026, EC 4.2.1.17). Catalysed by enoyl-CoA hydratase: Micau_1246, Micau_3782; 3-hydroxyacyl-CoA dehydrogenase / enoyl-CoA hydratase / 3-hydroxybutyryl-CoA epimerase: Micau_2142.
Step 27: (S)-3-Hydroxybutanoyl-CoA <=> Acetoacetyl-CoA. (S)-3-Hydroxybutanoyl-CoA + NAD+ <=> Acetoacetyl-CoA + NADH + H+ (R01975, EC 1.1.1.35). Catalysed by 3-hydroxyacyl-CoA dehydrogenase / enoyl-CoA hydratase / 3-hydroxybutyryl-CoA epimerase: Micau_2142.
Step 28: Acetoacetyl-CoA <=> Acetyl-CoA. 2 Acetyl-CoA <=> CoA + Acetoacetyl-CoA (R00238, EC 2.3.1.16, 2.3.1.9). Catalysed by acetyl-CoA C-acetyltransferase: Micau_0206, Micau_0914, Micau_2141, Micau_3776, Micau_5099; acetyl-CoA acyltransferase: Micau_1622, Micau_6167.

## Fatty acid biosynthesis, initiation (module M00082, partly present)
Step 1: Acetyl-CoA => Malonyl-CoA. ATP + Acetyl-CoA + HCO3- <=> ADP + Orthophosphate + Malonyl-CoA (R00742, EC 6.4.1.2). Catalysed by acetyl-CoA carboxylase, biotin carboxylase subunit: Micau_0075, Micau_3499; acetyl-CoA carboxylase biotin carboxyl carrier protein: Micau_3500, Micau_5252; acetyl-CoA/propionyl-CoA/long-chain acyl-CoA carboxylase, biotin carboxylase, biotin carboxyl carrier protein: Micau_0830.
Step 2: Malonyl-CoA => Malonyl-[acyl-carrier protein]. Malonyl-CoA + Acyl-carrier protein <=> CoA + Malonyl-[acyl-carrier protein] (R01626, EC 2.3.1.39). Catalysed by [acyl-carrier-protein] S-malonyltransferase: Micau_4712.
Step 3: From the substrate of step 1: Acetyl-CoA => Acetyl-[acyl-carrier protein]. Reaction R01624. No gene is listed for this step.
Step 4: Acetyl-[acyl-carrier protein] + Malonyl-[acyl-carrier protein] => Acetoacetyl-[acp]. Acetyl-[acyl-carrier protein] + Malonyl-[acyl-carrier protein] <=> Acetoacetyl-[acp] + CO2 + Acyl-carrier protein (R04355, EC 2.3.1.179). Catalysed by 3-oxoacyl-[acyl-carrier-protein] synthase II: Micau_2641, Micau_3483, Micau_3486, Micau_3725, Micau_4715.
- Alternative to steps 3-4: Acetyl-CoA + Malonyl-[acyl-carrier protein] => Acetoacetyl-[acp]. Acetyl-CoA + Malonyl-[acyl-carrier protein] <=> Acetoacetyl-[acp] + CoA + CO2 (R10707, EC 2.3.1.180). Catalysed by 3-oxoacyl-[acyl-carrier-protein] synthase III: Micau_2647, Micau_3709, Micau_3858, Micau_3861, Micau_4713.

## Further reactions
- Acetoacetyl-[acp] => (3R)-3-Hydroxybutanoyl-[acyl-carrier protein]. (3R)-3-Hydroxybutanoyl-[acyl-carrier protein] + NADP+ <=> Acetoacetyl-[acp] + NADPH + H+ (R04533, EC 1.1.1.100). Catalysed by 3-oxoacyl-[acyl-carrier protein] reductase: Micau_0205, Micau_0679, Micau_2702, Micau_2731, Micau_4300, Micau_4743, Micau_4849, Micau_5181, Micau_5347.
- Butyryl-[acp] + Malonyl-[acyl-carrier protein] => 3-Oxohexanoyl-[acp]. Butyryl-[acp] + Malonyl-[acyl-carrier protein] <=> 3-Oxohexanoyl-[acp] + CO2 + Acyl-carrier protein (R04952, EC 2.3.1.179). Catalysed by 3-oxoacyl-[acyl-carrier-protein] synthase II: Micau_2641, Micau_3483, Micau_3486, Micau_3725, Micau_4715.
- 3-Oxohexanoyl-[acp] => (3R)-3-Hydroxyhexanoyl-[acyl-carrier protein]. (3R)-3-Hydroxyhexanoyl-[acyl-carrier protein] + NADP+ <=> 3-Oxohexanoyl-[acp] + NADPH + H+ (R04953, EC 1.1.1.100). Catalysed by 3-oxoacyl-[acyl-carrier protein] reductase: Micau_0205, Micau_0679, Micau_2702, Micau_2731, Micau_4300, Micau_4743, Micau_4849, Micau_5181, Micau_5347.
- Hexanoyl-[acp] + Malonyl-[acyl-carrier protein] => 3-Oxooctanoyl-[acp]. Hexanoyl-[acp] + Malonyl-[acyl-carrier protein] <=> 3-Oxooctanoyl-[acp] + CO2 + Acyl-carrier protein (R04957, EC 2.3.1.179). Catalysed by 3-oxoacyl-[acyl-carrier-protein] synthase II: Micau_2641, Micau_3483, Micau_3486, Micau_3725, Micau_4715.
- 3-Oxooctanoyl-[acp] => (3R)-3-Hydroxyoctanoyl-[acyl-carrier protein]. (3R)-3-Hydroxyoctanoyl-[acyl-carrier protein] + NADP+ <=> 3-Oxooctanoyl-[acp] + NADPH + H+ (R04536, EC 1.1.1.100). Catalysed by 3-oxoacyl-[acyl-carrier protein] reductase: Micau_0205, Micau_0679, Micau_2702, Micau_2731, Micau_4300, Micau_4743, Micau_4849, Micau_5181, Micau_5347.
- Octanoyl-[acp] + Malonyl-[acyl-carrier protein] => 3-Oxodecanoyl-[acp]. Octanoyl-[acp] + Malonyl-[acyl-carrier protein] <=> 3-Oxodecanoyl-[acp] + CO2 + Acyl-carrier protein (R04960, EC 2.3.1.179). Catalysed by 3-oxoacyl-[acyl-carrier-protein] synthase II: Micau_2641, Micau_3483, Micau_3486, Micau_3725, Micau_4715.
- 3-Oxodecanoyl-[acp] => (3R)-3-Hydroxydecanoyl-[acyl-carrier protein]. (3R)-3-Hydroxydecanoyl-[acyl-carrier protein] + NADP+ <=> 3-Oxodecanoyl-[acp] + NADPH (R04534, EC 1.1.1.100). Catalysed by 3-oxoacyl-[acyl-carrier protein] reductase: Micau_0205, Micau_0679, Micau_2702, Micau_2731, Micau_4300, Micau_4743, Micau_4849, Micau_5181, Micau_5347.
- Decanoyl-[acp] + Malonyl-[acyl-carrier protein] => 3-Oxododecanoyl-[acp]. Decanoyl-[acp] + Malonyl-[acyl-carrier protein] <=> 3-Oxododecanoyl-[acp] + CO2 + Acyl-carrier protein (R04963, EC 2.3.1.179). Catalysed by 3-oxoacyl-[acyl-carrier-protein] synthase II: Micau_2641, Micau_3483, Micau_3486, Micau_3725, Micau_4715.
- 3-Oxododecanoyl-[acp] => (3R)-3-Hydroxydodecanoyl-[acyl-carrier protein]. (3R)-3-Hydroxydodecanoyl-[acyl-carrier protein] + NADP+ <=> 3-Oxododecanoyl-[acp] + NADPH + H+ (R04964, EC 1.1.1.100). Catalysed by 3-oxoacyl-[acyl-carrier protein] reductase: Micau_0205, Micau_0679, Micau_2702, Micau_2731, Micau_4300, Micau_4743, Micau_4849, Micau_5181, Micau_5347.
- Dodecanoyl-[acyl-carrier protein] + Malonyl-[acyl-carrier protein] => 3-Oxotetradecanoyl-[acp]. Dodecanoyl-[acyl-carrier protein] + Malonyl-[acyl-carrier protein] <=> 3-Oxotetradecanoyl-[acp] + CO2 + Acyl-carrier protein (R04726, EC 2.3.1.179). Catalysed by 3-oxoacyl-[acyl-carrier-protein] synthase II: Micau_2641, Micau_3483, Micau_3486, Micau_3725, Micau_4715.
- 3-Oxotetradecanoyl-[acp] => (3R)-3-Hydroxytetradecanoyl-[acyl-carrier protein]. (3R)-3-Hydroxytetradecanoyl-[acyl-carrier protein] + NADP+ <=> 3-Oxotetradecanoyl-[acp] + NADPH + H+ (R04566, EC 1.1.1.100). Catalysed by 3-oxoacyl-[acyl-carrier protein] reductase: Micau_0205, Micau_0679, Micau_2702, Micau_2731, Micau_4300, Micau_4743, Micau_4849, Micau_5181, Micau_5347.
- Tetradecanoyl-[acp] + Malonyl-[acyl-carrier protein] => 3-Oxohexadecanoyl-[acp]. Tetradecanoyl-[acp] + Malonyl-[acyl-carrier protein] <=> 3-Oxohexadecanoyl-[acp] + CO2 + Acyl-carrier protein (R04968, EC 2.3.1.179). Catalysed by 3-oxoacyl-[acyl-carrier-protein] synthase II: Micau_2641, Micau_3483, Micau_3486, Micau_3725, Micau_4715.
- 3-Oxohexadecanoyl-[acp] => (3R)-3-Hydroxypalmitoyl-[acyl-carrier protein]. (3R)-3-Hydroxypalmitoyl-[acyl-carrier protein] + NADP+ <=> 3-Oxohexadecanoyl-[acp] + NADPH + H+ (R04543, EC 1.1.1.100). Catalysed by 3-oxoacyl-[acyl-carrier protein] reductase: Micau_0205, Micau_0679, Micau_2702, Micau_2731, Micau_4300, Micau_4743, Micau_4849, Micau_5181, Micau_5347.
- (6Z,9Z,12Z,15Z,18Z,21Z)-Tetracosahexaenoyl-CoA => (2E,6Z,9Z,12Z,15Z,18Z,21Z)-Tetracosaheptaenoyl-CoA. (6Z,9Z,12Z,15Z,18Z,21Z)-Tetracosahexaenoyl-CoA + Oxygen <=> (2E,6Z,9Z,12Z,15Z,18Z,21Z)-Tetracosaheptaenoyl-CoA + Hydrogen peroxide (R07934, EC 1.3.3.6). Catalysed by acyl-CoA oxidase: Micau_3812.
- (6Z,9Z,12Z,15Z,18Z)-Tetracosapentaenoyl-CoA => (2E,6Z,9Z,12Z,15Z,18Z)-Tetracosahexaenoyl-CoA. (6Z,9Z,12Z,15Z,18Z)-Tetracosapentaenoyl-CoA + Oxygen <=> (2E,6Z,9Z,12Z,15Z,18Z)-Tetracosahexaenoyl-CoA + Hydrogen peroxide (R07950, EC 1.3.3.6). Catalysed by acyl-CoA oxidase: Micau_3812.
- Hexadecanoic acid => Palmitoyl-CoA. ATP + Hexadecanoic acid + CoA <=> AMP + Palmitoyl-CoA + Diphosphate (R01280, EC 6.2.1.3). Catalysed by long-chain-fatty-acid---CoA ligase: Micau_2761, Micau_4439, Micau_4548, Micau_5648.
- Hexadecanoyl-[acp] => 3-Oxostearoyl-[acp]. Hexadecanoyl-[acp] + Malonyl-[acyl-carrier protein] <=> 3-Oxostearoyl-[acp] + Acyl-carrier protein + CO2 (R07762, EC 2.3.1.179). Catalysed by 3-oxoacyl-[acyl-carrier-protein] synthase II: Micau_2641, Micau_3483, Micau_3486, Micau_3725, Micau_4715.
- 3-Oxostearoyl-[acp] => (3R)-3-Hydroxyoctadecanoyl-[acyl-carrier protein]. 3-Oxostearoyl-[acp] + NADPH + H+ <=> (3R)-3-Hydroxyoctadecanoyl-[acyl-carrier protein] + NADP+ (R07763, EC 1.1.1.100). Catalysed by 3-oxoacyl-[acyl-carrier protein] reductase: Micau_0205, Micau_0679, Micau_2702, Micau_2731, Micau_4300, Micau_4743, Micau_4849, Micau_5181, Micau_5347.
- Links Octadecanoyl-[acyl-carrier protein] and Oleoyl-[acyl-carrier protein]. Octadecanoyl-[acyl-carrier protein] + 2 Reduced ferredoxin + Oxygen + 2 H+ <=> Oleoyl-[acyl-carrier protein] + 2 Oxidized ferredoxin + 2 H2O (R03370, EC 1.14.19.2). Catalysed by acyl-[acyl-carrier protein] desaturase: Micau_2300.
- Links Stearoyl-CoA and Oleoyl-CoA. Stearoyl-CoA + NADPH + H+ + Oxygen <=> Oleoyl-CoA + NADP+ + 2 H2O (R12048, EC 1.14.19.-). Catalysed by NADPH-dependent stearoyl-CoA 9-desaturase: Micau_2710; stearoyl-CoA 9-desaturase NADPH oxidoreductase: Micau_2709.

## Modules complete in this genome
- beta-Oxidation, acyl-CoA synthesis (M00086)
- beta-Oxidation (M00087)
